AGORA2 Escherichia coli P0298942 12: Exchange/demand reaction
Organism: Escherichia coli P0298942 12
578 reactions and 105 genes.

reaction | equation | compartment | EC | gene rule | PMID
DM_atp_c_: Demand for ATP, Cytosolic | ATP + Water -> ADP + proton + hydrogenphosphate | cytosol | - | - | -
dreplication: DNA replication | -> DNA replication | cytosol | - | ECP029894212_RS04260 and ECP029894212_RS08470 and ECP029894212_RS12655 and (ECP029894212_RS01130 or ECP029894212_RS08255 or ECP029894212_RS22310) and unknown genes and ECP029894212_RS22750 and ECP029894212_RS05360 and unknown genes and (ECP029894212_RS03450 or ECP029894212_RS08930) and ECP029894212_RS20555 and unknown gene and ECP029894212_RS11925 and ECP029894212_RS08425 and ECP029894212_RS05355 and ECP029894212_RS17125 and ECP029894212_RS21345 and ECP029894212_RS18155 and ECP029894212_RS04845 and ECP029894212_RS05370 | -
pbiosynthesis: Protein biosynthesis | -> Protein biosynthesis | cytosol | - | ECP029894212_RS04070 and ECP029894212_RS03985 and ECP029894212_RS06145 and ECP029894212_RS23515 and ECP029894212_RS03850 and unknown gene and ECP029894212_RS20545 and ECP029894212_RS07645 and ECP029894212_RS04015 and ECP029894212_RS0123565 and ECP029894212_RS22825 and ECP029894212_RS04075 and ECP029894212_RS11450 and ECP029894212_RS04050 and ECP029894212_RS02635 and ECP029894212_RS06140 and ECP029894212_RS0125705 and ECP029894212_RS02355 and ECP029894212_RS05350 and ECP029894212_RS05710 and ECP029894212_RS03945 and ECP029894212_RS04035 and ECP029894212_RS04065 and ECP029894212_RS11980 and ECP029894212_RS15810 and ECP029894212_RS04055 and ECP029894212_RS15410 and ECP029894212_RS07460 and ECP029894212_RS03960 and ECP029894212_RS03855 and ECP029894212_RS10940 and ECP029894212_RS04060 and ECP029894212_RS03980 and (ECP029894212_RS03970 or ECP029894212_RS22215) and ECP029894212_RS04000 and ECP029894212_RS04010 and ECP029894212_RS19140 and ECP029894212_RS08260 and ECP029894212_RS07750 and ECP029894212_RS10925 and ECP029894212_RS07240 and ECP029894212_RS03990 and unknown gene and ECP029894212_RS21070 and ECP029894212_RS03955 and ECP029894212_RS10620 and ECP029894212_RS15405 and ECP029894212_RS15400 and ECP029894212_RS04030 and ECP029894212_RS14605 and ECP029894212_RS07020 and ECP029894212_RS07650 and ECP029894212_RS18205 and ECP029894212_RS14555 and ECP029894212_RS04045 and (ECP029894212_RS22210 or ECP029894212_RS04255) and (ECP029894212_RS03100 or ECP029894212_RS09700) and ECP029894212_RS03965 and ECP029894212_RS15415 and ECP029894212_RS07235 and ECP029894212_RS02645 and ECP029894212_RS04005 and ECP029894212_RS22730 and ECP029894212_RS15420 and ECP029894212_RS18945 and unknown gene and ECP029894212_RS13215 and ECP029894212_RS03845 and ECP029894212_RS04020 and unknown gene and ECP029894212_RS04025 and ECP029894212_RS05715 and ECP029894212_RS03915 and ECP029894212_RS02640 and ECP029894212_RS04040 and ECP029894212_RS03995 and ECP029894212_RS07455 | -
rtranscription: RNA transcription | -> RNA transcription | cytosol | - | unknown gene and ECP029894212_RS03840 and ECP029894212_RS03950 and ECP029894212_RS08305 and ECP029894212_RS08250 and ECP029894212_RS03835 and ECP029894212_RS11120 and unknown gene and ECP029894212_RS07730 and ECP029894212_RS05345 and ECP029894212_RS10935 and unknown gene and ECP029894212_RS12265 | -
Boundary reactions, cytosol, leaves the system: 4-Hydroxy-benzyl alcohol; 5-deoxyribose; 5-Methylthio-D-ribose; S-Adenosyl-4-methylthio-2-oxobutanoate; glycolaldehyde; Hydroquinone; Sodium; Biotin; 5-Deoxyadenosine; glycine betaine; KDO(2)-lipid IV(A) with laurate; [ThiS protein].
Boundary reactions, cytosol, both ways: 4,5-dihydroxy-2,3-pentanedione; Produced biomass; Peptidoglycan polymer (n-1 subunits); 5,6-Dimethylbenzimidazole; Sulfur; Thiocarboxy-[ThiS protein].
Boundary reactions, extracellular space, both ways: 1,5-Diaminopentane; 1-hydroxy S-ibuprofen; 1-hydroxy S-ibuprofen-glucuronide; 1-OH-midazolam-glucuronide; 1-OH-midazolam; 2-Dehydro-3-deoxy-D-gluconate; 2-Demethylmenaquinone 8; 2-hydroxy-atorvastatin-acid / ortho-hydroxy-atorvastatin acid; 2-hydroxy-atorvastatin-acyl-glucuronide; 2-hydroxy-atorvastatin-lactone / ortho-hydroxy-atorvastatin lactone; 2-hydroxy-atorvastatin-lactone-glucuronide; 2-hydroxy-S-ibuprofen; 2-hydroxy S-ibuprofen-glucuronide; 2-Hydroxyphenylacetate; 2-Oxobutanoate; 2-Hydroxycarbamazepine; 2-Hydroxy Carbamazepine Glucuronide; 2-Hydroxymetronidazole; 2-Hydroxymetronidazole Glucuronide; (3,4-dihydroxyphenyl)acetate; L-dopa; 3-hydroxy S-ibuprofen; 3-hydroxy S-ibuprofen-glucuronide; 3-Hydroxyphenylacetate; 3-methoxy-acetaminophen; 3-Hydroxycarbamazepine; 3-Hydroxy Carbamazepine Glucuronide; 3-Hydroxydesloratadine; 3-Hydroxydesloratadine Glucuronide; 3-Hydroxy N-Desethylamiodarone (3-Hydroxy_MDEA) (M8); 3-Hydroxy N-Desethylamiodarone Glucuronide (3-Hydroxy_MDEA_Glc) (M15); 3-Hydroxymorphinan; 3-Hydroxymorphinan O-Glucuronide; 4-Aminobutanoate; 4-Aminobenzoate; 4-Dehydroxytempol; 4-Dehydroxytempol 1-O-Glucuronide; 4-OH-midazolam-glucuronide; 4-Hydroxydiclofenac; 4-Hydroxydiclofenac Glucuronide; 4-Hydroxybenzyl Ketoprofen; 4-Hydroxybenzyl Ketoprofen Glucuronide; 4-Hydroxy Levamisole (M1); 4-Hydroxy Levamisole Glucuronide; 4-Hydroxymethamphetamine; 4-Hydroxymethamphetamine Glucuronide; 4-Hydroxypropanolol; 4-Hydroxypropranolol Glucuronide; 4-Hydroxytriazolam; 4-Hydroxy Triazolam Glucuronide; 4-Hydroxyvoriconazole; 4-Hydroxyvoriconazole Glucuronide; 4-OH-midazolam; 5-Aminosalicylic Acid (Mesalamine); 5-Fluorouracil; 5-Methyltetrahydrofolate; 5-Hydroxy-Sulfapyridine; 5-Hydroxy-Sulfapyridine-O-Glucuronide; 5-hydroxy-fluvastatin; 5-hydroxy-fluvastatin-glucuronide; 6-beta-OH-gliclazide; 6-beta-OH-gliclazide-glucuronide; 6-hydroxy-fluvastatin; 6-hydroxy-fluvastatin-glucuronide; 7-Aminoclonazepam; 7-beta-OH-gliclazide; 7-beta-OH-gliclazide-glucuronide; 7-Dehydrochenodeoxycholate; 3alpha,12alpha-Dihydroxy-7-oxo-5beta-cholanate; 7-hydroxy-Efavirenz; 7-hydroxy-Efavirenz Glucuronide; 8,14-Dihydroxyefavirenz; 8,14-Dihydroxyefavirenz Glucuronide; 8-hydroxy-Efavirenz; 8-hydroxy-Efavirenz Glucuronide; chenodeoxycholate; L-cysteate(1-); N-Hydroxylated Phenacetin; N-Hydroxylated Phenacetin Glucuronide; R-6-Hydroxywarfarin; R-6-Hydroxywarfarin Glucuronate; R-7-Hydroxywarfarin; R-7-Hydroxy Warfarin Glucuronate; R-8-Hydroxywarfarin; R-8-Hydroxywarfarin Glucuronate; S-4-Hydroxywarfarin; S-4-Hydroxywarfarin Glucuronate; S-6-Hydroxywarfarin; S-6-Hydroxywarfarin Glucuronate; Acetate; N-Acetyl-5-Aminosalicylic Acid; Acetyl 4-Aminobenzoylglycine; Acetyl 4-Aminobenzoylglycine Glucuronide; Acetoacetate; Acetaldehyde; N-acetyl-D-glucosamine; N-Acetylisoniazid; acetaminophen/ paracetamol; Acetaminophen Glucuronide; Acetaminophen glucuronide; Adenosine; Adenosylcobalamin; 2-Oxoglutarate; D-alanine; L-alanine; L-alanyl-L-aspartate; L-alanyl-L-glutamine; L-alanyl-L-glutamate; L-alanylglycine; L-alanyl-L-histidine; L-alanyl-L-leucine; L-alanyl-L-threonine; Allantoin; 4-Hydroxyalprazolam; 4-Hydroxyalprazolam Glucuronide; Alpha-Hydroxyalprazolam; Alpha-Hydroxyalprazolam Glucuronide; Desmethylalfentanil (AM14); Desmethylalfentanil Glucuronide (AM14 Glucuronide); AM1c (cyclosporine); AM1c-glucuronide (cyclosporine); N-(4-Hydroxyphenyl)Propanamide (AM5); N-(4-Hydroxyphenyl)Propanamide Glucuronide (AM5 Glucuronide); Desmethylnoralfentanil (AM6); Desmethylnoralfentanil Glucuronide (AM6 Glucuronide); Amiodarone; Carboxylamiodarone (M12); Carboxylamiodarone Glucuronide (M19); Amiodarone Glucuronide (M16); 4-Aminobenzoylglycine; 4-Aminobenzoylglycine Glucuronide; Oxidation Product Of M3 M6; Amantadine M6 Glucuronide; 7-Amino Nitrozepam; L-arabinose; Arbutin; L-arginine; L-asparagine; arsenite; arsenate; L-aspartate; atorvastatin-acid; atorvastatin-acyl-glucuronide / G2; atorvastatin-ether-glucuronide -G1; atorvastatin-lactone; atorvastatin-lactone-ether-glucuronide / G3; (Bis-(P-Hydroxyphenyl)-Pyridyl-2-Methane; Bis-(P-Hydroxy-Phenyl)-Pyridyl-2-Methane Glucuronide; BILR 355; BILR M10.
Boundary reactions, extracellular space, both ways: BILR M12; BILR M14; BILR M15; BILR M16; BILR M7; Bosentan; Bosentan Glucuronide; Biotin; Butyrate; butanesulfonate; benzoate; Benzoic Acid Glucuronide; Benzamide; calcium(2+); S-carboxy ibuprofen; S-carboxy ibuprofen glucuronide; Cob(I)alamin; Cob(II)alamin; Carbamazepine; Carbamazepine Glucuronide; Cadmium; CD6168; CD6168 Glucuronide; L-cysteinylglycine; Chloramphenicol; Chloramphenicol 3-Glucuronide; Choline; Cholate; Citrate; Chloride; Celecoxib; Carboxycelecoxib; Carboxycelecoxib Glucuronide; Celecoxib Glucuronide; Clopidogrel Carboxylic Acid; Clopidogrel Acyl-Beta-D-Glucuronide; Carbon dioxide; Co2+; L-Carnitine; cerivastatin-M1; cerivastatin-M23; cytosine; crotonobetaine; Cu2+; cerivastatin-M1-glucuronide; cerivastatin-M23-glucuronide; Cyanate; Cytidine; Clonazepam; Deaminated Amiodarone (M5); Deaminated Amiodarone Glucuronide (M14); 2-deoxyadenosine; Diclofenac; Diclofenac Acyl Glucuronide; Deoxycytidine; Di-N-Desethylamiodarone (DDEA); Di-N-Desethylamiodarone Glucuronide Conjugate (DDEA_Glc); Desmethylastemizole; Desmethylastemozole Glucuronide; Gemcitabine; 2,2-Difluorodeoxyuridine; Deoxyguanosine; 5,6-Dihydro-5-fluorouracil; 2,3-dihydroxicinnamic acid; 3-(2,3-Dihydroxyphenyl)propanoate; Digoxin; Digoxin 16-Glucuronide; Deoxyinosine; Deleobuvir; Deleobuvir Glucuronide; Dimethylamine; Dimethyl sulfide; Dimethyl sulfoxide; 5-O-Desmethyl Donepezil; 6-O-Desmethyldonepezil; Donepezil Metabolite M11; Donepezil Metabolite M12; Donepezil Metabolite M13; Donepezil Metabolite M14; Donepezil Metabolite M9; Etravarine Dihydroxylated (M4, M5, M6); Etravarine Dihydroxylated Glucuronide; Dihydroxyvoriconazole; Dihydroxyvoriconazole Glucuronide; Dopamine; 2-deoxy-D-ribose; Deoxyuridine; Dextrorphan; Dextrorphan O-Glucuronide; Efavirenz; Efavirenz Glucuronide; Eltrombopag; Eltrombopag Glucuronide (M2); Eltrombopag M3 (Glucuronide Conjugate); Eltrombopag M4 (Glucuronide Conjugate); Estradiol c; 17beta-estradiol 3-glucosiduronic acid; Estriol c; 16-Glucuronide-estriol; Estrone cytosol; estrone 3-glucosiduronic acid; Ethanolamine; ethanesulfonate; Ethanol; Ezetimibe; Ezetimibe Glucuronide; formaldehyde; 5-Fluorocytosine; Fe2+; Fe3+; Ferrichrome; Folate; Formate; D-Fructose; D-Fructuronate; L-Fucose 1-phosphate; Fumarate; fluvastatin; fluvstatin-glucuronide; des-isopropyl-dihydro-fluvastatin-tetranor; des-isopropyl-dihydro-fluvastatin-tetranor-glucuronide; D-Glucose 6-phosphate; D-Galactose; D-Galactarate; D-Galactonate; galactitol; D-Galacturonate; D-Glucosamine; gamma-butyrobetaine; glucuronide-conjugate of 3-methoxy-acetaminophen; D-glucose; D-gluconate; D-glucarate(2-); D-glucuronate; L-glutamine; Galantamine; Galantamine Glucuronide; L-glutamate; Glycine; Glycyl-L-asparagine; Glycyl-L-aspartate; glycine betaine; Glycerol; Glycerol 3-phosphate; glycolate; Gly-Cys; Glycyl-L-glutamine; Glycyl-L-glutamate; Glycylleucine; Glycyl-L-methionine.
Boundary reactions, extracellular space, both ways: Glycylphenylalanine; Glycylproline; Glycyl-L-tyrosine; Gemfibrozil; Gemfibrozil 1-O-Beta-Glucuronide; Gemfibrozil M1 (4-Ring Hydroxylated Metabolite); Gemfibrozil M2 (Benzyl Alcohol Metabolite); Gemfibrozil M3 (Benzoic Acid Metabolite); M3 Glucuronide; M2 Glucuronide; M1 Glucuronide; Guanosine; glucuronide-thiomethyl-acetaminophen conjugate; proton; Hydrogen; Water; Hexadecanoate (n-C16:0); hexanesulfonate; Hg2+; L-histidine; Hesperetin; Hesperetin 3,7-Diglucuronide; Hesperetin 3-O-Glucuronide (Aglycone Of Hesperidin); Hesperetin 3-O-Sulfate; Hesperetin 3-O-Glucuronide 7-Sulfate; Hesperetin 7-O-Glucuronide (Aglycone Of Hesperidin); Hesperetin 7-O-Sulfate; Hesperetin 7-O-Glucuronide 3-Sulfate; Hypoxanthine; ibuprofen-S; ibuprofen acyl glucuronide; L-Idonate; L-isoleucine; Indomethacin; Indomethacin Glucuronide; indole-3-acetate; Indole; Inosine; Indinavir; Indanyl Glucuronide M1; Isethionic acid; Isoniazid; Isosorbide 5-Mononitrate; Isosorbide 5-Mononitrate 2-Beta-D-Glucuronide; potassium; Ketoprofen (2-(3-Benzoylphenyl)Propionic Acid); Ketoprofen Glucuronide; D-lactate; L-lactate; Lactulose; Lactose; L-leucine; Losartan-E3174/ losartan-M6; Losartan; Losartan-N1-glucuronide; Losartan-M4 (glucuronide derivative); Losartan-N2-glucuronide / Losartan-M7; L-lysine; L-malate; Maltose; Maltohexaose; maltotriose; D-Mannose; D-Mannose 6-phosphate; mannotriose (beta-1,4); Midazolam; Midazolam Glucuronide; Midazolam-Glucuronide; Melibiose; methanol; D-Methionine; L-methionine; L-methionyl-L-alanine; L-methionine-R-sulfoxide; L-Methionine Sulfoxide; magnesium; Misonidazole; Misonidazole Glucuronide; Mn2+; D-Mannitol; 3-(n-Morpholino)Propanesulfonic Acid; Menaquinone 7; Menaquinone 8; Morphine; Morphine 3-Glucuronide; Morphine 6-Glucuronide; methanesulfonate; Metronidazole; Metronidazole Beta-D-Glucuronide; Sodium; Nicotinate; Nicotinamide; Nitrosochloramphenicol; Ammonium; NMN; Nitrite; Nitrate; Nisoldipine (M5); Nisoldipine (M5) Glucuronide; Norverapamil; Norverapamil Glucuronide; Nitrazepam, Benzalin, Neozepam; O2; octadecanoate (n-C18:0); O-Desmethylepigalantamine; O-Desmethylepigalantamine Glucuronide; O-Desmethylgalantamine; O-Desmethylgalantamine Glucuronide; Etravarine Monohydroxylated (M1, M2, M3); Etravarine Monohydroxylated Glucuronide (M7); P-Hydroxyphenobarbital; Phenobarbital O-Glucuronide; Ornithine; phenylacetate; Lead; p-Cresol; L-phenylalanine; Protoheme; p-hydroxyphenylpropionic acid; 3-(3-Hydroxyphenyl)Propionate Glucuronide; Phenacetin Glucuronide; hydrogenphosphate; Pimelate; (R)-Pantothenate; Propionate; Diphosphate; Phenylpropanoate; L-proline; Probenecid; Probenecid Acyl Beta-D-Glucuronide; Prontosil; Prontosil Glucuronide; Propranolol; Propranolol Glucuronide; Paroxetine Mi; Paroxetine Mii; Paroxetine Mii Glucuronide; Paroxetine Mi Glucuronide; Putrescine; pitavastatin; pitavastatin-glucuronide; pravastatin; pravastatin glucuronide; Pyridoxamine; Pyridoxal; Pyridoxine; Ubiquinone-8; R406; Lactam N-Glucuronide Of R406; R529.
Boundary reactions, extracellular space, both ways: Glucuronide R529; R788 (Fostamatinib); Regorafenib; regorafenib-N-ß-glucuronide; Repaglinide; Repaglinide Acyl-Beta-D-Glucuronide; D-ribose; Riboflavin; L-Rhamnose; SKF 104557 (N-Despropyl Ropinirole); SKF 104557 Carbamyl Glucuronide; SKF 96990; SKF 96990 Glucuronide; Hydroxy Ropinirole; SKF 89124 Glucuronide; rosuvastatin; rosuvastatin-glucuronide; Salicin; Sb-611855 (Intermediate Of M3); Sb_Y (Intermediate Of M4); D-glucitol; SCH 488128; SCH 57871; SCH 57871 Glucuronide; selenate; selenite; D-serine; L-serine; Nw 1689 (N-Dealkylated Safinamide); Nw 1689 Acyl Glucuronide; Sulfathiazole; Sulfathiazole Glucuronide; Siroheme; simvastatin-acyl-glucuronide; 2-Sulfamoylacetylphenol; 2-Sulfamoylacetylphenol Glucuronide; simvastatin dihydroxy acid form; SN-38; SN38 glucuronide; sulfate; Spermidine; Sulfinpyrazone; Sulfinpyrazone Glucuronide; Sulfinpyrazone Sulfone; Sulfinpyrazone Sulfone Glucuronide; Sitagliptin; Sitagliptin M3 (Ether Glucuronide Conjugate Of A Hydroxylated Derivative); Sitagliptin M4 (N-Carbomyl Glucuronide Conjugate); Succinate; Sucrose; sulfoacetate; D-Tagaturonate; N-(2-Methyl-3-Chlorophenyl)-Anthranilic Acid; Taurine; Troglitazone; Troglitazone Glucuronide; 5,6,7,8-Tetrahydrofolate; Thiamin; L-threonine; thiomethyl-sulphoxide-conjugate-acetaminophen; Thymidine; Tolfenamic Acid; Tolfenamic Acid 1A; Tolfenamic Acid 1B; Tolfenamic Acid 1X; Tolfenamic Acid 2; Tolfenamic Acid 2A; Tolfenamic Acid 3; Tolfenamic Acid 4; N-(2-Hydroxymethyl-3-Chlorophenyl)-Anthranilic Acid; N-(2-Hydroxymethyl-3-Chloro-4-Hydroxyphenyl)-Anthranilic Acid; N-(2-Formyl-3-Chlorophenyl) Anthranilic Acid; N-(2-Methyl-3- Chloro-4-Hydroxyphenyl)-Anthranilic Acid; Tolfenamic Acid M4A; N-(2-Methyl-3-Chloro-5-Hydroxyphenyl)-Anthranilic Acid; Tolfenamic Acid M5A; Tolfenamic Acid M5B; N-(2-Carboxy-3-Chlorophenyl)-Anthranilic Acid; N-(2-Methyl-3-Chloro-4-Metoxyphenyl)-Anthranilic Acid; Telmisartan; Telmisartan Glucuronide; trimethylamine; thiomethyl-conjugate-acetaminophen; Trimethylamine N-oxide; Tolcapone; Tolcapone N-Acetyl Amino Metabolite; Tolcapone N-Acetyl Amino Glucuronide; Tolcapone Amine Derivative; Tolcapone Amine Glucuronide; Tolcapone 3-Beta-D-Glucuronide; Tempol 1-O-Glucuronide And 4-O-Glucoside; Tempol 4-O-Glucoside; Tempol 4-O-Glucuronide; Tempol Hydroxylamine; Trehalose; L-tryptophan; thiomethyl-sulphoxide-acetaminophen-glucuronide; thiosulfate(2-); tetradecanoate (n-C14:0); L-tyrosine; uracil; Uridine; L-valine; Xanthine; aldehydo-D-xylose; Zinc.

Genes: ECP029894212_RS04260, ECP029894212_RS08470, ECP029894212_RS12655, ECP029894212_RS01130, ECP029894212_RS08255, ECP029894212_RS22310, ECP029894212_RS22750, ECP029894212_RS05360, ECP029894212_RS03450, ECP029894212_RS08930, ECP029894212_RS20555, ECP029894212_RS11925, ECP029894212_RS08425, ECP029894212_RS05355, ECP029894212_RS17125, ECP029894212_RS21345, ECP029894212_RS18155, ECP029894212_RS04845, ECP029894212_RS05370, ECP029894212_RS04070, ECP029894212_RS03985, ECP029894212_RS06145, ECP029894212_RS23515, ECP029894212_RS03850, ECP029894212_RS20545, ECP029894212_RS07645, ECP029894212_RS04015, ECP029894212_RS0123565, ECP029894212_RS22825, ECP029894212_RS04075, ECP029894212_RS11450, ECP029894212_RS04050, ECP029894212_RS02635, ECP029894212_RS06140, ECP029894212_RS0125705, ECP029894212_RS02355, ECP029894212_RS05350, ECP029894212_RS05710, ECP029894212_RS03945, ECP029894212_RS04035, ECP029894212_RS04065, ECP029894212_RS11980, ECP029894212_RS15810, ECP029894212_RS04055, ECP029894212_RS15410, ECP029894212_RS07460, ECP029894212_RS03960, ECP029894212_RS03855, ECP029894212_RS10940, ECP029894212_RS04060, ECP029894212_RS03980, ECP029894212_RS03970, ECP029894212_RS22215, ECP029894212_RS04000, ECP029894212_RS04010, ECP029894212_RS19140, ECP029894212_RS08260, ECP029894212_RS07750, ECP029894212_RS10925, ECP029894212_RS07240, ECP029894212_RS03990, ECP029894212_RS21070, ECP029894212_RS03955, ECP029894212_RS10620, ECP029894212_RS15405, ECP029894212_RS15400, ECP029894212_RS04030, ECP029894212_RS14605, ECP029894212_RS07020, ECP029894212_RS07650, ECP029894212_RS18205, ECP029894212_RS14555, ECP029894212_RS04045, ECP029894212_RS22210, ECP029894212_RS04255, ECP029894212_RS03100, ECP029894212_RS09700, ECP029894212_RS03965, ECP029894212_RS15415, ECP029894212_RS07235, ECP029894212_RS02645, ECP029894212_RS04005, ECP029894212_RS22730, ECP029894212_RS15420, ECP029894212_RS18945, ECP029894212_RS13215, ECP029894212_RS03845, ECP029894212_RS04020, ECP029894212_RS04025, ECP029894212_RS05715, ECP029894212_RS03915, ECP029894212_RS02640, ECP029894212_RS04040, ECP029894212_RS03995, ECP029894212_RS07455, ECP029894212_RS03840, ECP029894212_RS03950, ECP029894212_RS08305, ECP029894212_RS08250, ECP029894212_RS03835, ECP029894212_RS11120, ECP029894212_RS07730, ECP029894212_RS05345, ECP029894212_RS10935, ECP029894212_RS12265